Pentose phosphate pathway in Blautia sp. UBA2945
Subsystem of 1946118.0 (lanl/friendlyNets), a genome-scale metabolic model of Blautia sp. UBA2945. It holds 16 reactions and 15 genes.
The model file names no subsystems; reactions are grouped by the subsystem or pathway that their identifiers have in BiGG, VMH, KEGG or MetaCyc, so a group may be only a fragment of its pathway.

1. ATP:D-ribose 5-phosphotransferase, EC 2.7.1.15
   ATP + D-Ribose => ADP + H+ + ribose-5-phosphate  (cytosol)
   Genes: WP_021650652.1

2. D-ribose-5-phosphate aldose-ketose-isomerase, EC 5.3.1.6
   ribose-5-phosphate <=> D-Ribulose5-phosphate  (cytosol)
   Genes: WP_015527166.1

3. D-Ribulose-5-phosphate 3-epimerase, EC 5.1.3.1
   D-Ribulose5-phosphate <=> D-Xylulose5-phosphate  (cytosol)
   Genes: WP_015526113.1

4. Sedoheptulose-7-phosphate:D-glyceraldehyde-3-phosphate glycolaldehyde transferase, EC 2.2.1.1
   Glyceraldehyde3-phosphate + Sedoheptulose7-phosphate <=> ribose-5-phosphate + D-Xylulose5-phosphate  (cytosol)
   Genes: WP_015525669.1 or WP_015525670.1

5. ATP:D-ribose-5-phosphate diphosphotransferase, EC 2.7.6.1
   ATP + ribose-5-phosphate <=> AMP + H+ + PRPP  (cytosol)
   Genes: WP_015525646.1 or WP_015525311.1

6. D-Ribose 1,5-phosphomutase, EC 5.4.2.2, 5.4.2.7
   Ribose 1-phosphate <=> ribose-5-phosphate  (cytosol)
   Genes: WP_015526454.1

7. D-arabino-hex-3-ulose-6-phosphate formaldehyde-lyase (D-ribulose-5-phosphate-forming), EC 4.1.2.43
   Formaldehyde + D-Ribulose5-phosphate => D-arabino-6-Phospho-hex-3-ulose  (cytosol)

8. D-arabino-hex-3-ulose-6-phosphate isomerase, EC 5.3.1.27
   D-arabino-6-Phospho-hex-3-ulose => 6-O-phosphonato-beta-D-fructofuranose  (cytosol)

9. ATP:2-dehydro-3-deoxy-D-gluconate 6-phosphotransferase, EC 2.7.1.178, 2.7.1.45
   2-keto-3-deoxygluconate + ATP => ADP + H+ + 2-Keto-3-deoxy-6-phosphogluconate  (cytosol)
   Genes: WP_021650733.1 or WP_044960363.1

10. 2-dehydro-3-deoxy-D-gluconate-6-phosphate D-glyceraldehyde-3-phosphate-lyase, EC 4.1.2.-, 4.1.2.14
   2-Keto-3-deoxy-6-phosphogluconate <=> Pyruvate + Glyceraldehyde3-phosphate  (cytosol)
   Genes: WP_021650734.1 or WP_044960365.1

11. sedoheptulose-7-phosphate:D-glyceraldehyde-3-phosphate glyceronetransferase, EC 2.2.1.2
   Glyceraldehyde3-phosphate + Sedoheptulose7-phosphate <=> D-fructose-6-phosphate + D-Erythrose4-phosphate  (cytosol)
   Genes: WP_015525668.1

12. 2-deoxy-D-ribose-5-phosphate acetaldehyde-lyase (D-glyceraldehyde-3-phosphate-forming), EC 4.1.2.4
   deoxyribose-5-phosphate <=> Acetaldehyde + Glyceraldehyde3-phosphate  (cytosol)
   Genes: WP_021652514.1

13. TRANSALDOL-RXN, EC 2.2.1.2
   Glyceraldehyde3-phosphate + Sedoheptulose7-phosphate => D-Erythrose4-phosphate + 6-O-phosphonato-beta-D-fructofuranose  (cytosol)

14. 6-Phospho-D-glucono-1,5-lactone lactonohydrolase, EC 3.1.1.31
   6-phospho-D-glucono-1-5-lactone + H2O => 6-Phospho-D-gluconate + H+  (cytosol)
   Genes: WP_015525261.1

15. 2-Deoxy-D-ribose 1-phosphate 1,5-phosphomutase, EC 5.4.2.7
   deoxyribose-1-phosphate <=> deoxyribose-5-phosphate  (cytosol)
   Genes: WP_015526454.1

16. Deoxyribokinase, EC 2.7.1.15
   ADP + H+ + deoxyribose-5-phosphate <=> Thyminose + ATP  (cytosol)
   Genes: WP_021650652.1

Genes: WP_021650734.1, WP_044960365.1, WP_015527166.1, WP_021650652.1, WP_021650733.1, WP_044960363.1, WP_015526113.1, WP_015525261.1, WP_015525668.1, WP_015526454.1, WP_021652514.1, WP_015525646.1, WP_015525311.1, WP_015525669.1, WP_015525670.1